One subsystem of Lactobacillus mellifer strain Bin4 (Tjmoutinho/Lactobacillus), a genome-scale metabolic model of Bombilactobacillus mellifer: 5 reactions and 3 genes.
The model file names no subsystems; reactions are grouped by the subsystem or pathway that their identifiers have in BiGG, VMH, KEGG or MetaCyc, so a group may be only a fragment of its pathway.

- H2O + CELB -> 2 beta-D-Glucose in the cytosol. cellobiose glucohydrolase (EC 3.2.1.21), encoded by 1218492_._5_._peg_._785.
- H+ + Glucose-1-phosphate + 1,3-Bisphospho-D-glycerate <-> 3-Phosphoglycerate + alpha-D-glucose-1,6-biphosphate in the cytosol. 3-phospho-D-glyceroyl-phosphate:alpha-D-glucose-1-phosphate 6-phosphotransferase (EC 2.7.1.106), encoded by 1218492_._5_._peg_._1036.
- H2O + Amylotriose <-> D-Glucose + Maltose in the cytosol. Maltodextrin glucosidase (maltotriose) (EC 2.4.1.8, 3.2.1.20), encoded by 1218492_._5_._peg_._893.
- H2O + Maltose -> 2 D-Glucose in the cytosol. maltose glucohydrolase (EC 3.2.1.20), encoded by 1218492_._5_._peg_._893.
- H2O + CELB -> 2 D-Glucose in the cytosol. cellobiose glucohydrolase (EC 3.2.1.21, 3.2.1.74), encoded by 1218492_._5_._peg_._785.

Subsystem: Starch and sucrose metabolism